Organism: Homo sapiens
Category: Metabolic

## Description
A triglyceride (TG, triacylglycerol, TAG, or triacylglyceride) is an ester derived from glycerol and three fatty acids. Triglycerides are the main constituents of body fat in humans and other animals, as well as vegetable fat. They are also present in the blood to enable the bidirectional transference of adipose fat and blood glucose from the liver, and are a major component of human skin oils. (Wikipedia) De novo biosynthesis of triglycerides is also known as the phosphatidic acid pathway, and it is mainly associated with the liver and adipose tissue. All membrane-localized enzymes are coloured dark green in the image. First, dihydroxyacetone phosphate (or glycerone phosphate) from glycolysis is used by the cytosolic enzyme glycerol-3-phosphate dehydrogenase [NAD(+)] to synthesize sn-glycerol 3-phosphate. Second, the mitochondrial outer membrane enzyme glycerol-3-phosphate acyltransferase esterifies an acyl-group to the sn-1 position of sn-glycerol 3-phosphate to form 1-acyl-sn-glycerol 3-phosphate (lysophosphatidic acid or LPA). The next three steps are localized to the endoplasmic reticulum membrane. The enzyme 1-acyl-sn-glycerol-3-phosphate acyltransferase converts LPA into phosphatidic acid (1,2-diacyl-sn-glycerol 3-phosphate) by esterifying an acyl-group to the sn-2 position of the glycerol backbone. Next, magnesium-dependent phosphatidate phosphatase catalyzes the conversion of phosphatidic acid into diacylglycerol. Last, the enzyme diacylglycerol O-acyltransferase synthesizes triacylglycerol from diacylglycerol and a fatty acyl-CoA.

## Steps
1. NADH + Dihydroxyacetone phosphate + Hydrogen Ion => NAD + Glycerol 3-phosphate; catalyst: Glycerol-3-phosphate dehydrogenase [NAD(+)], cytoplasmic (GPD1)
2. Heneicosanoyl-CoA + Glycerol 3-phosphate => Coenzyme A + LPA(21:0/0:0); catalyst: Glycerol-3-phosphate acyltransferase 1, mitochondrial (GPAM)
3. LPA(21:0/0:0) + Isoeicosanoyl-CoA => Coenzyme A + PA(21:0/i-20:0); catalyst: 1-acyl-sn-glycerol-3-phosphate acyltransferase alpha (AGPAT1)
4. Water + PA(21:0/i-20:0) => DG(21:0/i-20:0/0:0) + Phosphate; catalyst: Phosphatidate phosphatase LPIN1 (LPIN1)
5. Anteisoheptadecanoyl-CoA + DG(21:0/i-20:0/0:0) => Coenzyme A + TG(21:0/i-20:0/a-17:0); catalyst: Diacylglycerol O-acyltransferase 1 (DGAT1)

## Linked pathways
Glycolysis via Dihydroxyacetone phosphate

## Proteins
Glycerol-3-phosphate acyltransferase 1, mitochondrial (GPAM, Q9HCL2); Glycerol-3-phosphate dehydrogenase [NAD(+)], cytoplasmic (GPD1, P21695); 1-acyl-sn-glycerol-3-phosphate acyltransferase alpha (AGPAT1, Q99943); Diacylglycerol O-acyltransferase 1 (DGAT1, O75907); Phosphatidate phosphatase LPIN1 (LPIN1, Q14693)

## Metabolites
Anteisoheptadecanoyl-CoA; Coenzyme A; DG(21:0/i-20:0/0:0); Dihydroxyacetone phosphate; Glycerol 3-phosphate; Heneicosanoyl-CoA; Hydrogen Ion; Isoeicosanoyl-CoA; LPA(21:0/0:0); NAD; NADH; PA(21:0/i-20:0); Phosphate; TG(21:0/i-20:0/a-17:0); Water

## References
PMID 18238778, PMID 21873652, PMID 16214399, PMID 8944226, PMID 24549054, PMID 7772607, PMID 14702039, PMID 17974005

Pathway: De Novo Triacylglycerol Biosynthesis TG(21:0/i-20:0/a-17:0) (SMP0035909, PW036811)